16bestgem Thalassiosira pseudonana: incomplete reductive TCA cycle
Organism: Thalassiosira pseudonana
6 reactions and 21 genes.

1. fumarate hydratase
   (S)-malate <-> fumarate + H2O  (cytosol)
   Genes: (THAPSDRAFT_22464) or (THAPSDRAFT_31993) or (THAPSDRAFT_14942) or (THAPSDRAFT_24123)

2. succinate dehydrogenase flavoprotein subunit
   a menaquinol + fumarate <-> a menaquinone + succinate  (cytosol)
   Genes: (THAPSDRAFT_32945) or (THAPSDRAFT_42475) or (THAPSDRAFT_9849) or (THAPSDRAFT_270145) or (THAPSDRAFT_269017)

3. Succinate:CoA ligase (ADP-forming)
   succinate + coenzyme A + ATP <-> succinyl-CoA + ADP + phosphate  (cytosol)
   Genes: (THAPSDRAFT_31362) or (THAPSDRAFT_411)

4. cytosolic malate dehydrogenase
   (S)-malate + NAD+ <-> oxaloacetate + NADH + H+  (cytosol)
   Genes: (THAPS_41425) or (THAPS_6835) or (THAPSDRAFT_19541) or (THAPSDRAFT_20726) or (THAPSDRAFT_25953)

5. pyruvate oxidoreductase
   pyruvate + coenzyme A + 2 an oxidized ferredoxin [iron-sulfur] cluster <-> acetyl-CoA + CO2 + 2 a reduced ferredoxin [iron-sulfur] cluster + H+  (cytosol)
   Genes: THAPSDRAFT_31316

6. Pyruvate:carbon-dioxide ligase (ADP-forming)
   pyruvate + hydrogencarbonate + ATP -> H+ + oxaloacetate + ADP + phosphate  (cytosol)
   Genes: (THAPSDRAFT_11075 and THAPSDRAFT_269908 and THAPSDRAFT_11076) or (THAPSDRAFT_14727) or (THAPSDRAFT_269908) or (THAPSDRAFT_11075 and THAPSDRAFT_11076)

Genes: THAPSDRAFT_22464, THAPSDRAFT_31993, THAPSDRAFT_14942, THAPSDRAFT_24123, THAPS_41425, THAPS_6835, THAPSDRAFT_19541, THAPSDRAFT_20726, THAPSDRAFT_25953, THAPSDRAFT_31316, THAPSDRAFT_11075, THAPSDRAFT_269908, THAPSDRAFT_11076, THAPSDRAFT_14727, THAPSDRAFT_32945, THAPSDRAFT_42475, THAPSDRAFT_9849, THAPSDRAFT_270145, THAPSDRAFT_269017, THAPSDRAFT_31362, THAPSDRAFT_411